One subsystem of Path2Models BMID000000141223, a genome-scale metabolic model of Xenorhabdus nematophila (strain ATCC 19061 / DSM 3370 / LMG 1036 / NCIB 9965 / AN6): 2 reactions and 1 gene.
The model assigns no subsystems; reactions are grouped by the KEGG pathway of their KEGG reaction, so a group may be only a fragment of its pathway. Arrows are two-way because the pipeline did not curate directions.

1. R07809_c, EC 3.2.1.52
   H2O + MNXM9280 ⇌ N-acetyl-D-galactosamine + MNXM9325  (intracellular)
   Genes: XNC1_RS05805

2. R07810_c, EC 3.2.1.52
   H2O + MNXM7904 ⇌ N-acetyl-D-galactosamine + MNXM9325  (intracellular)
   Genes: XNC1_RS05805

Subsystem: Glycosaminoglycan degradation